Cardiolipin Biosynthesis CL(15:0/i-15:0/18:2(9Z,11Z)/19:0) (SMP0663427)

Organism: Rattus norvegicus
Category: Metabolite Pathway / Metabolic
Propagated by homology from SMP0222914

Summary:
Cardiolipin (CL) is an important component of the inner mitochondrial membrane where it constitutes about 20% of the total lipid composition. It is essential for the optimal function of numerous enzymes that are involved in mitochondrial energy metabolism (Wikipedia). Cardiolipin biosynthesis occurs mainly in the mitochondria, but there also exists an alternative synthesis route for CDP-diacylglycerol that takes place in the endoplasmic reticulum. This second route may supplement this pathway. All membrane-localized enzymes are coloured dark green in the image. First, dihydroxyacetone phosphate (or glycerone phosphate) from glycolysis is used by the cytosolic enzyme glycerol-3-phosphate dehydrogenase [NAD(+)] to synthesize sn-glycerol 3-phosphate. Second, the mitochondrial outer membrane enzyme glycerol-3-phosphate acyltransferase esterifies an acyl-group to the sn-1 position of sn-glycerol 3-phosphate to form 1-acyl-sn-glycerol 3-phosphate (lysophosphatidic acid or LPA). Third, the enzyme 1-acyl-sn-glycerol-3-phosphate acyltransferase converts LPA into phosphatidic acid (PA or 1,2-diacyl-sn-glycerol 3-phosphate) by esterifying an acyl-group to the sn-2 position of the glycerol backbone. PA is then transferred to the inner mitochondrial membrane to continue cardiolipin synthesis. Fourth, magnesium-dependent phosphatidate cytidylyltransferase catalyzes the conversion of PA into CDP-diacylglycerol. Fifth, CDP-diacylglycerol--glycerol-3-phosphate 3-phosphatidyltransferase synthesizes phosphatidylglycerophosphate (PGP). Sixth, phosphatidylglycerophosphatase and protein-tyrosine phosphatase dephosphorylates PGP to form phosphatidylglycerol (PG). Last, cardiolipin synthase catalyzes the synthesis of cardiolipin by transferring a phosphatidyl group from a second CDP-diacylglycerol to PG. It requires a divalent metal cation cofactor.

References:
PMID 15057822, PMID 22673903, PMID 15489334, PMID 15632090